iATCC19606 (hzauzqy/Exogenous-Nutrients): Porphyrin and chlorophyll metabolism
Organism: an organism or community that the file does not name
24 reactions and 18 genes.

1. protoheme ferro-lyase (protoporphyrin-forming) (R00310), EC 4.99.1.1
   Protoporphyrin + Fe2+ => Heme + 2 H+  (cytoplasm)
   Genes: COBRAProtein102 [PROKKA_00748]

2. protoheme IX farnesyltransferase (R07411), EC 2.5.1.-
   Heme + trans,trans-Farnesyl diphosphate + H2O <=> Heme O + Diphosphate  (cytoplasm)
   Genes: COBRAProtein720 [PROKKA_02471]

3. ATP:cob(I)alamin Co-beta-adenosyltransferase (R01492), EC 2.5.1.17
   Cob(I)alamin + ATP <=> Triphosphate + Cobamide coenzyme  (cytoplasm)
   Genes: COBRAProtein331 [PROKKA_01731]

4. ATP:cobinamide Cobeta-adenosyltransferase (R07268), EC 2.5.1.17
   Cobinamide + ATP <=> Triphosphate + Adenosyl cobinamide  (cytoplasm)
   Genes: COBRAProtein331 [PROKKA_01731]

5. adenosylcobinamide kinase (R05221), EC 2.7.1.156
   ATP + Adenosyl cobinamide => Adenosyl cobinamide phosphate + ADP  (cytoplasm)
   Genes: COBRAProtein657 [PROKKA_03019]

6. adenosylcobinamide-phosphate guanylyltransferase (R05222), EC 2.7.7.62
   Adenosyl cobinamide phosphate + GTP => Adenosine-GDP-cobinamide + Diphosphate  (cytoplasm)
   Genes: COBRAProtein657 [PROKKA_03019]

7. adenosylcobinamide-GDP ribazoletransferase (R05223), EC 2.7.8.26
   Adenosine-GDP-cobinamide + alpha-Ribazole => GMP + Cobamide coenzyme  (cytoplasm)
   Genes: COBRAProtein658 [PROKKA_03015]

8. adenosylcobinamide kinase (R06558), EC 2.7.1.156
   Adenosyl cobinamide + GTP => Adenosyl cobinamide phosphate + GDP  (cytoplasm)
   Genes: COBRAProtein657 [PROKKA_03019]

9. Nicotinate-nucleotide:dimethylbenzimidazole phospho-D-ribosyltransferase (R04148), EC 2.4.2.21
   Dimethylbenzimidazole + Nicotinate D-ribonucleotide => N1-(5-Phospho-alpha-D-ribosyl)-5,6-dimethylbenzimidazole + Nicotinate  (cytoplasm)
   Genes: COBRAProtein586 [PROKKA_03018]

10. N1-(5-Phospho-alpha-D-ribosyl)-5,6-dimethylbenzimidazole + H2O REVERSIBLE_RXN_SIGN alpha-Ribazole + Orthophosphate N1-(5-Phospho-alpha-D-ribosyl)-5,6-dimethylbenzimidazole + H2O (R04594), EC 3.1.3.73
   N1-(5-Phospho-alpha-D-ribosyl)-5,6-dimethylbenzimidazole + H2O <=> Orthophosphate + alpha-Ribazole  (cytoplasm)
   Genes: COBRAProtein619 [PROKKA_03017]

11. Uroporphyrinogen I carboxy-lyase (R04972), EC 4.1.1.37
   Uroporphyrinogen I => Coproporphyrinogen I + 4 CO2  (cytoplasm)
   Genes: COBRAProtein527 [PROKKA_02181]

12. L-glutamate:tRNA(Glu) ligase (AMP-forming) (R05578), EC 6.1.1.17, 6.1.1.24
   tRNA(Glu) + ATP + L-Glutamate => L-Glutamyl-tRNA(Glu) + AMP + Diphosphate  (cytoplasm)
   Genes: COBRAProtein680 [PROKKA_01437]

13. glutamyl-tRNA reductase (R716), EC 1.2.1.70
   NADPH + Glutaminyl-tRNA => NADP+ + (S)-4-Amino-5-oxopentanoate  (cytoplasm)
   Genes: COBRAProtein834 [PROKKA_00067]

14. (S)-4-Amino-5-oxopentanoate 4,5-aminomutase (R02272), EC 5.4.3.8
   (S)-4-Amino-5-oxopentanoate => 5-Aminolevulinate  (cytoplasm)
   Genes: COBRAProtein438 [PROKKA_02106]

15. 5-Aminolevulinate hydro-lyase (adding 5-aminolevulinate and cyclizing (R00036), EC 4.2.1.24
   2 5-Aminolevulinate => Porphobilinogen + 2 H2O  (cytoplasm)
   Genes: COBRAProtein8 [PROKKA_00133] or COBRAProtein9 [PROKKA_01952]

16. Porphobilinogen ammonia-lyase (polymerizing) (R00084), EC 2.5.1.61
   4 Porphobilinogen + H2O => 4 Ammonia + Hydroxymethylbilane  (cytoplasm)
   Genes: COBRAProtein15 [PROKKA_00863]

17. Hydroxymethylbilane hydro-lyase(cyclizing) (R03165), EC 4.2.1.75
   Hydroxymethylbilane => Uroporphyrinogen III + H2O  (cytoplasm)
   Genes: COBRAProtein522 [PROKKA_00862]

18. S-adenosyl-L-methionine:uroporphyrin-III C-methyltransferase (R03194), EC 2.1.1.107
   Uroporphyrinogen III + 2 S-Adenosyl-L-methionine => Precorrin 2 + 2 S-Adenosyl-L-homocysteine  (cytoplasm)
   Genes: COBRAProtein485 [PROKKA_01866]

19. S-Adenosyl-L-methionine:uroporphyrin-III C-methyltransferase (R03947), EC 1.3.1.76
   Precorrin 2 + NAD+ => Sirohydrochlorin + NADH + H+  (cytoplasm)
   Genes: COBRAProtein485 [PROKKA_01866]

20. S-Adenosyl-L-methionine:uroporphyrin-III C-methyltransferase (R02864), EC 4.99.1.4
   Sirohydrochlorin + Fe2+ => Siroheme + 2 H+  (cytoplasm)
   Genes: COBRAProtein485 [PROKKA_01866]

21. Uroporphyrinogen-III carboxy-lyase (R03197), EC 4.1.1.37
   Uroporphyrinogen III => Coproporphyrinogen III + 4 CO2  (cytoplasm)
   Genes: COBRAProtein527 [PROKKA_02181]

22. Coproporphyrinogen:oxygen oxidoreductase(decarboxylating) (R03220), EC 1.3.3.3
   Oxygen + Coproporphyrinogen III => Protoporphyrinogen IX + 2 CO2  (cytoplasm)
   Genes: COBRAProtein529 [PROKKA_01534]

23. oxygen-independent coproporphyrinogen III oxidase (R725), EC 1.3.99.22
   2 S-Adenosyl-L-methionine + Coproporphyrinogen III => 2 Deoxyadenosine + Protoporphyrinogen IX + 2 L-Methionine + 2 CO2  (cytoplasm)
   Genes: COBRAProtein835 [PROKKA_00734]

24. cob(I)alamin adenosyltransferase (R728), EC 2.5.1.17
   Cob(I)yrinate a,c diamide + ATP => Orthophosphate + Adenosyl cobyrinate a,c diamide + Diphosphate  (cytoplasm)
   Genes: COBRAProtein331 [PROKKA_01731]